flattened_model_test (manuelgloeckler/ncmw): NAD
Organism: an organism or community that the file does not name
18 reactions and 41 genes.

- Nicotinate_C6H5NO2 [cytosol] <-> Nicotinate_C6H5NO2 [extraorganism]. Nicotinic acid transport via diffusion (extracellular to periplasm), encoded by FAEPRAA2165_02602.
- H+ + NADPH_C21H30N7O17P3 + Oxidized thioredoxin_X -> NADP+_C21H28N7O17P3 + Reduced thioredoxin_XH2 in the cytosol. thioredoxin reductase (NADPH) (EC 1.8.1.9), encoded by FAEPRAA2165_02756.
- H+ + NADPH_C21H30N7O17P3 + Oxidized thioredoxin_X -> NADP+_C21H28N7O17P3 + Reduced thioredoxin_XH2 in the cytosol. thioredoxin reductase (NADPH) (EC 1.8.1.9), encoded by BIFADO_00144.
- ATP_C10H16N5O13P3 + H2O_H2O + L-Glutamine_C5H10N2O3 + Deamino-NAD+_C21H26N6O15P2 -> H+ + NAD+_C21H27N7O14P2 + Diphosphate_H4O7P2 + AMP_C10H14N5O7P + L-Glutamate_C5H9NO4 in the cytosol. NAD synthase (Ammonium) (EC 6.3.5.1), encoded by FAEPRAA2165_00961.
- ATP_C10H16N5O13P3 + H+ + Nicotinate D-ribonucleotide_C11H14NO9P <-> Diphosphate_H4O7P2 + Deamino-NAD+_C21H26N6O15P2 in the cytosol. nicotinate-nucleotide adenylyltransferase (EC 2.7.7.18), encoded by FAEPRAA2165_01675.
- ATP_C10H16N5O13P3 + Diphosphate_H4O7P2 <-> ADP_C10H15N5O10P2 + Inorganic triphosphate_O10P3 in the cytosol. polyphosphate kinase (EC 2.7.4.1), encoded by FAEPRAA2165_02395.
- ADP_C10H15N5O10P2 [cytosol] + Phosphate_H3O4P [cytosol] + 4 H+ [extraorganism] -> ATP_C10H16N5O13P3 [cytosol] + 3 H+ [cytosol] + H2O_H2O [cytosol]. ATP synthase (four protons for one ATP) (periplasm) (EC 3.6.3.14), encoded by FAEPRAA2165_00703 and FAEPRAA2165_00704 and FAEPRAA2165_00707 and FAEPRAA2165_00708 and FAEPRAA2165_00709 and FAEPRAA2165_00710 and FAEPRAA2165_00711 and FAEPRAA2165_01798 and FAEPRAA2165_01799 and FAEPRAA2165_01800 and FAEPRAA2165_01801 and FAEPRAA2165_01802 and FAEPRAA2165_01803 and FAEPRAA2165_01804 and FAEPRAA2165_00705 and FAEPRAA2165_00706. Closed in the default model.
- ATP_C10H16N5O13P3 + H2O_H2O + 5-Phospho-alpha-D-ribose 1-diphosphate_C5H13O14P3 + Nicotinate_C6H5NO2 -> ADP_C10H15N5O10P2 + Phosphate_H3O4P + Diphosphate_H4O7P2 + Nicotinate D-ribonucleotide_C11H14NO9P in the cytosol. nicotinic acid mononucleotide pyrophosphorylase (EC 2.4.2.11), encoded by FAEPRAA2165_01635.
- ATP_C10H16N5O13P3 + Phosphate_H3O4P <-> ADP_C10H15N5O10P2 + Diphosphate_H4O7P2 in the cytosol. polyphosphate kinase (EC 2.7.4.1), encoded by FAEPRAA2165_02395.
- NAD+_C21H27N7O14P2 + NADPH_C21H30N7O17P3 -> NADH_C21H29N7O14P2 + NADP+_C21H28N7O17P3 in the cytosol. NAD transhydrogenase (EC 1.6.1.2), encoded by BIFADO_01284 and BIFADO_01285 and BIFADO_01286.
- ATP_C10H16N5O13P3 + H2O_H2O + L-Glutamine_C5H10N2O3 + Deamino-NAD+_C21H26N6O15P2 -> H+ + NAD+_C21H27N7O14P2 + Diphosphate_H4O7P2 + AMP_C10H14N5O7P + L-Glutamate_C5H9NO4 in the cytosol. NAD synthase (Ammonium) (EC 6.3.5.1), encoded by BIFADO_02025.
- H2O_H2O + NAD+_C21H27N7O14P2 -> 2 H+ + AMP_C10H14N5O7P + NMN_C11H15N2O8P in the cytosol. NAD diphosphatase (EC 3.6.1.22), encoded by BIFADO_01833.
- ATP_C10H16N5O13P3 + H+ + Nicotinate D-ribonucleotide_C11H14NO9P <-> Diphosphate_H4O7P2 + Deamino-NAD+_C21H26N6O15P2 in the cytosol. nicotinate-nucleotide adenylyltransferase (EC 2.7.7.18), encoded by BIFADO_01899.
- ATP_C10H16N5O13P3 + Diphosphate_H4O7P2 <-> ADP_C10H15N5O10P2 + Inorganic triphosphate_O10P3 in the cytosol. polyphosphate kinase (EC 2.7.4.1), encoded by BIFADO_00324.
- ADP_C10H15N5O10P2 [cytosol] + Phosphate_H3O4P [cytosol] + 4 H+ [extraorganism] -> ATP_C10H16N5O13P3 [cytosol] + 3 H+ [cytosol] + H2O_H2O [cytosol]. ATP synthase (four protons for one ATP) (periplasm) (EC 3.6.3.14), encoded by BIFADO_01600 and BIFADO_01601 and BIFADO_01602 and BIFADO_01603 and BIFADO_01604 and BIFADO_01605 and BIFADO_01606 and BIFADO_01607. Closed in the default model.
- ATP_C10H16N5O13P3 + H2O_H2O + 5-Phospho-alpha-D-ribose 1-diphosphate_C5H13O14P3 + Nicotinate_C6H5NO2 -> ADP_C10H15N5O10P2 + Phosphate_H3O4P + Diphosphate_H4O7P2 + Nicotinate D-ribonucleotide_C11H14NO9P in the cytosol. nicotinic acid mononucleotide pyrophosphorylase (EC 2.4.2.11), encoded by BIFADO_00453.
- ATP_C10H16N5O13P3 + Phosphate_H3O4P <-> ADP_C10H15N5O10P2 + Diphosphate_H4O7P2 in the cytosol. polyphosphate kinase (EC 2.7.4.1), encoded by BIFADO_00324.
- H2O_H2O + Nicotinamide_C6H6N2O -> Ammonium_H3N + Nicotinate_C6H5NO2 in the cytosol. nicotinamidase (EC 3.5.1.19), encoded by BIFADO_00099 and BIFADO_01127.